AGORA 1.03 Streptococcus peroris ATCC 700780: Pyrimidine synthesis
Organism: Streptococcus peroris ATCC 700780
24 reactions and 17 genes.

1. Carbamoyl-Phosphate Synthase (Glutamine-Hydrolysing) (CBPS), EC 6.3.5.5
   2 ATP + L-glutamine + H2O + Bicarbonate -> 2 ADP + Carbamoyl phosphate + L-glutamate(1-) + 2 H+ + phosphate  (cytosol)
   Genes: 888746.3.peg.1308 or 888746.3.peg.1309

2. aspartate carbamoyltransferase (ASPCT), EC 2.1.3.2
   L-aspartate(1-) + Carbamoyl phosphate -> N-Carbamoyl-L-aspartate + H+ + phosphate  (cytosol)
   Genes: 888746.3.peg.1307

3. Dihydroorotase (DHORTS), EC 3.5.2.3
   (S)-dihydroorotate + H2O <-> N-Carbamoyl-L-aspartate + H+  (cytosol)
   Genes: 888746.3.peg.1521

4. CTP Synthase (Glutamine) (CTPS2), EC 6.3.4.2
   ATP + L-glutamine + H2O + UTP -> ADP + CTP + L-glutamate(1-) + 2 H+ + phosphate  (cytosol)
   Genes: 888746.3.peg.1129

5. dihydoorotic acid dehydrogenase (quinone8) (DHORD2)
   (S)-dihydroorotate + Ubiquinone-8 -> Orotate + Ubiquinol-8  (cytosol)
   Genes: 888746.3.peg.1344 or 888746.3.peg.1438 or 888746.3.peg.1439

6. Orotidine-5-phosphate pyrophosphate phosphoribosyltransferase (OROTPT)
   Orotate + 5-Phospho-alpha-D-ribose 1-diphosphate -> Orotidine 5-phosphate + Diphosphate  (cytosol)
   Genes: 888746.3.peg.1211

7. Orotidine-5-Phosphate Decarboxylase (OMPDC), EC 4.1.1.23
   H+ + Orotidine 5-phosphate -> CO2 + UMP  (cytosol)
   Genes: 888746.3.peg.1210

8. dihydroorotic acid (menaquinone-8) (DHORD5)
   (S)-dihydroorotate + Menaquinone 8 -> Menaquinol 8 + Orotate  (cytosol)
   Genes: 888746.3.peg.1344 or 888746.3.peg.1438 or 888746.3.peg.1439

9. thymidine kinase GTPThymidine (TMDK2)
   GTP + Thymidine -> dTMP + GDP + H+  (cytosol)

10. Uridine Kinase (ATP:Uridine) (URIK1), EC 2.7.1.213, 2.7.1.48
   ATP + Uridine -> ADP + H+ + UMP  (cytosol)
   Genes: g.3605.peg.146

11. cytidine kinase (dCTP:Cytidine) (URIK10)
   Cytidine + dCTP -> CMP + dCDP + H+  (cytosol)
   Genes: g.3605.peg.146

12. cytidine kinase (dUTP:Cytidine) (URIK11)
   Cytidine + dUTP -> CMP + dUDP + H+  (cytosol)
   Genes: g.3605.peg.146

13. cytidine kinase (dATP:Cytidine) (URIK12)
   Cytidine + dATP -> CMP + dADP + H+  (cytosol)
   Genes: g.3605.peg.146

14. cytidine kinase (dGTP:Cytidine) (URIK13)
   Cytidine + dGTP -> CMP + dGDP + H+  (cytosol)
   Genes: g.3605.peg.146

15. cytidine kinase (dTTP:Cytidine) (URIK14)
   Cytidine + dTTP -> CMP + dTDP + H+  (cytosol)
   Genes: g.3605.peg.146

16. uridine kinase (GTP:Uridine) (URIK2), EC 2.7.1.48
   GTP + Uridine -> GDP + H+ + UMP  (cytosol)
   Genes: g.3605.peg.146

17. Urik3 (URIK3), EC 2.7.1.48
   ITP(3-) + Uridine -> H+ + IDP(3-) + UMP  (cytosol)
   Genes: g.3605.peg.146

18. uridine kinase (UTP:Uridine) (URIK4)
   Uridine + UTP -> H+ + UDP + UMP  (cytosol)
   Genes: g.3605.peg.146

19. uridine kinase (dCTP:Uridine) (URIK5)
   dCTP + Uridine -> dCDP + H+ + UMP  (cytosol)
   Genes: g.3605.peg.146

20. uridine kinase (dUTP:Uridine) (URIK6)
   dUTP + Uridine -> dUDP + H+ + UMP  (cytosol)
   Genes: g.3605.peg.146

21. uridine kinase (dATP:Uridine) (URIK7)
   dATP + Uridine -> dADP + H+ + UMP  (cytosol)
   Genes: g.3605.peg.146

22. uridine kinase (dGTP:Uridine) (URIK8)
   dGTP + Uridine -> dGDP + H+ + UMP  (cytosol)
   Genes: g.3605.peg.146

23. uridine kinase (dTTP:Uridine) (URIK9)
   dTTP + Uridine -> dTDP + H+ + UMP  (cytosol)
   Genes: g.3605.peg.146

24. yUMP synthetase (YUMPS)
   alpha-D-Ribose 5-phosphate + uracil <-> H2O + Pseudouridine 5-phosphate  (cytosol)
   Genes: (g.3605.peg.661 and g.3605.peg.372) or (g.3605.peg.1399 and unknown genes and g.3605.peg.544 and (g.3605.peg.218 or g.3605.peg.1599) and unknown gene)

Genes: 888746.3.peg.1307, 888746.3.peg.1308, 888746.3.peg.1309, 888746.3.peg.1129, 888746.3.peg.1344, 888746.3.peg.1438, 888746.3.peg.1439, 888746.3.peg.1521, 888746.3.peg.1210, 888746.3.peg.1211, g.3605.peg.146, g.3605.peg.661, g.3605.peg.372, g.3605.peg.1399, g.3605.peg.544, g.3605.peg.218, g.3605.peg.1599